biomass (sysbiolux/ISB705MetabolicNetworkModeling): Squalene and cholesterol synthesis
Organism: Homo sapiens
5 reactions and 6 genes.

- Hydrogen Ion + NADPH + Desmosterol => NADP + Cholesterol in the endoplasmic reticulum. Desmosterol Reductase, encoded by DHCR24.
- ATP + Mevalonic acid => Hydrogen Ion + ADP + Mevalonic acid-5P in the cytosol. Mevalonate Kinase (ATP) Cytosol, encoded by MVK.
- ATP + Mevalonic acid-5P => ADP + (S)-5-Diphosphomevalonic acid in the cytosol. "Phosphomevalonate Kinase, Cytosol", encoded by PMVK.
- ATP + (S)-5-Diphosphomevalonic acid => CO2 + ADP + Phosphate + Isopentenyl pyrophosphate in the cytosol. "Diphosphomevalonate Decarboxylase, Cytosol", encoded by MVD.
- Isopentenyl pyrophosphate <=> Dimethylallylpyrophosphate in the cytosol. Isopentenyl-Diphosphate D-Isomerase (EC 5.3.3.2), encoded by IDI1 or IDI2.

Genes: MVD, DHCR24, IDI1, IDI2, MVK, PMVK